One subsystem of AGORA2 Streptococcus mutans 11SSST2, a genome-scale metabolic model of Streptococcus mutans 11SSST2, version 2.01: 4 reactions and 6 genes.

1. glucosyltransferase III (LPS core synthesis), EC 2.4.1.-
   glucosyl-galactosyl-glucosyl-inner core oligosaccharide lipid A + UDPglucose -> glucosyl-glucosyl-galactosyl-glucosyl-inner core oligosaccharide lipid A + H+ + UDP  (cytosol)
   Genes: SMU33_RS05825

2. Glucosyltransferase IV, reversible, EC 2.4.1.-
   phosphate + Sucrose <-> D-Fructose + D-Glucose 1-phosphate  (cytosol)
   Genes: SMU33_RS00545 or WP_002275446.1

3. 3-deoxy-manno-octulosonate cytidylyltransferase, EC 2.7.7.38
   CTP + 3-Deoxy-D-manno-2-octulosonate -> CMP-3-deoxy-D-manno-octulosonate + Diphosphate  (cytosol)
   Genes: WP_002275264.1 or SMU33_RS02525

4. dTDP-4-dehydrorhamnose reductase, reversible, EC 1.1.1.133
   dTDP-4-dehydro-6-deoxy-L-mannose(2-) + H+ + NADPH <-> dTDP-L-rhamnose + NADP+  (cytosol)
   Genes: SMU33_RS02285 or SMU33_RS02285

Genes: SMU33_RS05825, SMU33_RS00545, WP_002275446.1, WP_002275264.1, SMU33_RS02525, SMU33_RS02285

Subsystem: Lipopolysaccharide biosynthesis